A KEGG organism pathway
Organism: Desulfobacter hydrogenophilus (Prokaryotes > Bacteria > Thermodesulfobacteriota > Desulfobacter)
Derived from the reference map by orthology, which does not show that the pathway is active here.
Only part of this genome's gene assignments is listed here. (part 1 of 6)

## Reaction sequence 1
Step 1: Pyruvate <=> (S)-2-Acetolactate. (S)-2-Acetolactate + CO2 <=> 2 Pyruvate (R00226, EC 2.2.1.6). Catalysed by acetolactate synthase I/II/III large subunit: ilvB (EYB58_19435); acetolactate synthase I/III small subunit: ilvN (EYB58_09320), ilvN (EYB58_19440).
Step 2: (S)-2-Acetolactate <=> 3-Hydroxy-3-methyl-2-oxobutanoic acid (R05071, EC 1.1.1.86). Catalysed by ketol-acid reductoisomerase: ilvC (EYB58_07900).
Step 3: 3-Hydroxy-3-methyl-2-oxobutanoic acid => (R)-2,3-Dihydroxy-3-methylbutanoate. (R)-2,3-Dihydroxy-3-methylbutanoate + NADP+ <=> 3-Hydroxy-3-methyl-2-oxobutanoic acid + NADPH + H+ (R04440, EC 1.1.1.86). Catalysed by ketol-acid reductoisomerase: ilvC.
Alternative to steps 2-3: (S)-2-Acetolactate => (R)-2,3-Dihydroxy-3-methylbutanoate. (R)-2,3-Dihydroxy-3-methylbutanoate + NADP+ <=> (S)-2-Acetolactate + NADPH + H+ (R04439, EC 1.1.1.86). Catalysed by ketol-acid reductoisomerase: ilvC.
Step 4: (R)-2,3-Dihydroxy-3-methylbutanoate <=> 3-Methyl-2-oxobutanoic acid. (R)-2,3-Dihydroxy-3-methylbutanoate <=> 3-Methyl-2-oxobutanoic acid + H2O (R04441, EC 4.2.1.9). Catalysed by dihydroxy-acid dehydratase: ilvD (EYB58_19430).
Step 5: 3-Methyl-2-oxobutanoic acid <=> L-Valine. L-Valine + 2-Oxoglutarate <=> 3-Methyl-2-oxobutanoic acid + L-Glutamate (R01214, EC 2.6.1.42). Catalysed by branched-chain amino acid aminotransferase: EYB58_06995, EYB58_07400, EYB58_15260.
Step 6: New starting compound: 2-Oxobutanoate <=> (S)-2-Aceto-2-hydroxybutanoate. Pyruvate + 2-Oxobutanoate <=> (S)-2-Aceto-2-hydroxybutanoate + CO2 (R08648, EC 2.2.1.6). Catalysed by acetolactate synthase I/II/III large subunit: ilvB; acetolactate synthase I/III small subunit: ilvN.
Step 7: (S)-2-Aceto-2-hydroxybutanoate <=> (R)-3-Hydroxy-3-methyl-2-oxopentanoate (R05069, EC 1.1.1.86). Catalysed by ketol-acid reductoisomerase: ilvC.
Step 8: (R)-3-Hydroxy-3-methyl-2-oxopentanoate => (R)-2,3-Dihydroxy-3-methylpentanoate. (R)-2,3-Dihydroxy-3-methylpentanoate + NADP+ <=> (R)-3-Hydroxy-3-methyl-2-oxopentanoate + NADPH + H+ (R05068, EC 1.1.1.86). Catalysed by ketol-acid reductoisomerase: ilvC.
Step 9: (R)-2,3-Dihydroxy-3-methylpentanoate <=> (S)-3-Methyl-2-oxopentanoic acid. (R)-2,3-Dihydroxy-3-methylpentanoate <=> (S)-3-Methyl-2-oxopentanoic acid + H2O (R05070, EC 4.2.1.9). Catalysed by dihydroxy-acid dehydratase: ilvD.
Step 10: (S)-3-Methyl-2-oxopentanoic acid <=> L-Isoleucine. L-Isoleucine + 2-Oxoglutarate <=> (S)-3-Methyl-2-oxopentanoic acid + L-Glutamate (R02199, EC 2.6.1.42). Catalysed by branched-chain amino acid aminotransferase: EYB58_06995, EYB58_07400, EYB58_15260.

## Reaction sequence 2
Step 1: alpha-D-Glucose <=> alpha-D-Glucose 6-phosphate. ATP + alpha-D-Glucose <=> ADP + alpha-D-Glucose 6-phosphate (R01786, EC 2.7.1.2). Catalysed by glucokinase: glk (EYB58_06985).
Step 2: alpha-D-Glucose 6-phosphate <=> D-Fructose 6-phosphate (R13199, EC 5.3.1.9). Catalysed by glucose-6-phosphate isomerase: EYB58_16400.
Step 3: D-Fructose 6-phosphate <=> D-Fructose 1,6-bisphosphate. ATP + D-Fructose 6-phosphate <=> ADP + D-Fructose 1,6-bisphosphate (R00756, EC 2.7.1.11). Catalysed by 6-phosphofructokinase 1: EYB58_22425; ATP-dependent phosphofructokinase / diphosphate-dependent phosphofructokinase: EYB58_16650.
Step 4: D-Fructose 1,6-bisphosphate <=> Glycerone phosphate + D-Glyceraldehyde 3-phosphate (R01068, EC 4.1.2.13). Catalysed by fructose-bisphosphate aldolase, class II: fbaA (EYB58_02440), EYB58_09555.
Step 5: Glycerone phosphate <=> D-Glyceraldehyde 3-phosphate. D-Glyceraldehyde 3-phosphate <=> Glycerone phosphate (R01015, EC 5.3.1.1). Catalysed by triosephosphate isomerase (TIM): EYB58_11325.
Step 6: D-Glyceraldehyde 3-phosphate <=> 3-Phospho-D-glyceroyl phosphate. D-Glyceraldehyde 3-phosphate + Orthophosphate + NAD+ <=> 3-Phospho-D-glyceroyl phosphate + NADH + H+ (R01061, EC 1.2.1.12). Catalysed by glyceraldehyde 3-phosphate dehydrogenase (phosphorylating): gap (EYB58_04675), EYB58_06220, gap (EYB58_11330), gap (EYB58_15585).
Step 7: 3-Phospho-D-glyceroyl phosphate <=> 3-Phospho-D-glycerate. ATP + 3-Phospho-D-glycerate <=> ADP + 3-Phospho-D-glyceroyl phosphate (R01512, EC 2.7.2.3). Catalysed by phosphoglycerate kinase: EYB58_08950.
Step 8: 3-Phospho-D-glycerate <=> 2-Phospho-D-glycerate. 2-Phospho-D-glycerate <=> 3-Phospho-D-glycerate (R01518, EC 5.4.2.11, 5.4.2.12). Catalysed by 2,3-bisphosphoglycerate-dependent phosphoglycerate mutase: EYB58_04680; 2,3-bisphosphoglycerate-independent phosphoglycerate mutase: EYB58_20785.
Step 9: 2-Phospho-D-glycerate <=> Phosphoenolpyruvate. 2-Phospho-D-glycerate <=> Phosphoenolpyruvate + H2O (R00658, EC 4.2.1.11). Catalysed by enolase 1/2/3: EYB58_04690, EYB58_20665.
Step 10: Phosphoenolpyruvate <=> Pyruvate. ATP + Pyruvate <=> ADP + Phosphoenolpyruvate (R00200, EC 2.7.1.40). Catalysed by pyruvate kinase: pyk (EYB58_04685), pyk (EYB58_17050).

## Reaction sequence 3
Step 1: L-Aspartate <=> 4-Phospho-L-aspartate. ATP + L-Aspartate <=> ADP + 4-Phospho-L-aspartate (R00480, EC 2.7.2.4). Catalysed by aspartate kinase: EYB58_09335.
Step 2: 4-Phospho-L-aspartate <=> L-Aspartate 4-semialdehyde. L-Aspartate 4-semialdehyde + Orthophosphate + NADP+ <=> 4-Phospho-L-aspartate + NADPH + H+ (R02291, EC 1.2.1.11). Catalysed by aspartate-semialdehyde dehydrogenase: asd (EYB58_20240).
Step 3: L-Aspartate 4-semialdehyde <=> (2S,4S)-4-Hydroxy-2,3,4,5-tetrahydrodipicolinate. L-Aspartate 4-semialdehyde + Pyruvate <=> (2S,4S)-4-Hydroxy-2,3,4,5-tetrahydrodipicolinate + H2O (R10147, EC 4.3.3.7). Catalysed by 4-hydroxy-tetrahydrodipicolinate synthase: dapA (EYB58_10370).
Step 4: (2S,4S)-4-Hydroxy-2,3,4,5-tetrahydrodipicolinate <=> 2,3,4,5-Tetrahydrodipicolinate. 2,3,4,5-Tetrahydrodipicolinate + NAD+ + H2O <=> (2S,4S)-4-Hydroxy-2,3,4,5-tetrahydrodipicolinate + NADH + H+ (R04198, EC 1.17.1.8). Catalysed by 4-hydroxy-tetrahydrodipicolinate reductase: dapB (EYB58_16600). Alternatively: 2,3,4,5-Tetrahydrodipicolinate + NADP+ + H2O <=> (2S,4S)-4-Hydroxy-2,3,4,5-tetrahydrodipicolinate + NADPH + H+ (R04199, EC 1.17.1.8). Catalysed by 4-hydroxy-tetrahydrodipicolinate reductase: dapB.
Step 5: 2,3,4,5-Tetrahydrodipicolinate <=> LL-2,6-Diaminoheptanedioate. LL-2,6-Diaminoheptanedioate + 2-Oxoglutarate <=> 2,3,4,5-Tetrahydrodipicolinate + L-Glutamate + H2O (R07613, EC 2.6.1.83). Catalysed by LL-diaminopimelate aminotransferase: EYB58_03555.
Step 6: LL-2,6-Diaminoheptanedioate <=> meso-2,6-Diaminoheptanedioate (R02735, EC 5.1.1.7). Catalysed by diaminopimelate epimerase: EYB58_01365.
Step 7: meso-2,6-Diaminoheptanedioate <=> L-Lysine. meso-2,6-Diaminoheptanedioate <=> L-Lysine + CO2 (R00451, EC 4.1.1.20). Catalysed by diaminopimelate decarboxylase: EYB58_08545, EYB58_10920.

## Reaction sequence 4
Step 1: GTP <=> Formamidopyrimidine nucleoside triphosphate. GTP + H2O <=> Formamidopyrimidine nucleoside triphosphate (R00428, EC 3.5.4.16). Catalysed by GTP cyclohydrolase IB: EYB58_22700.
Step 2: Formamidopyrimidine nucleoside triphosphate <=> 2,5-Diaminopyrimidine nucleoside triphosphate. Formamidopyrimidine nucleoside triphosphate + H2O <=> 2,5-Diaminopyrimidine nucleoside triphosphate + Formate (R05046, EC 3.5.4.16). Catalysed by GTP cyclohydrolase IB: EYB58_22700.
Step 3: 2,5-Diaminopyrimidine nucleoside triphosphate <=> 2,5-Diamino-6-(5'-triphosphoryl-3',4'-trihydroxy-2'-oxopentyl)-amino-4-oxopyrimidine (R05048, EC 3.5.4.16). Catalysed by GTP cyclohydrolase IB: EYB58_22700.
Step 4: 2,5-Diamino-6-(5'-triphosphoryl-3',4'-trihydroxy-2'-oxopentyl)-amino-4-oxopyrimidine <=> 7,8-Dihydroneopterin 3'-triphosphate. 7,8-Dihydroneopterin 3'-triphosphate + H2O <=> 2,5-Diamino-6-(5'-triphosphoryl-3',4'-trihydroxy-2'-oxopentyl)-amino-4-oxopyrimidine (R04639, EC 3.5.4.16). Catalysed by GTP cyclohydrolase IB: EYB58_22700.
Step 5: 7,8-Dihydroneopterin 3'-triphosphate <=> 6-Carboxy-5,6,7,8-tetrahydropterin. 7,8-Dihydroneopterin 3'-triphosphate + H2O <=> 6-Carboxy-5,6,7,8-tetrahydropterin + Acetaldehyde + Triphosphate (R09959, EC 4.1.2.50). Catalysed by 6-pyruvoyltetrahydropterin/6-carboxytetrahydropterin synthase: queD (EYB58_06760), queD (EYB58_20530).
Step 6: 6-Carboxy-5,6,7,8-tetrahydropterin <=> 7-Carboxy-7-carbaguanine. 6-Carboxy-5,6,7,8-tetrahydropterin <=> 7-Carboxy-7-carbaguanine + Ammonia (R10002, EC 4.3.99.3). Catalysed by 7-carboxy-7-deazaguanine synthase: EYB58_06765.
Step 7: 7-Carboxy-7-carbaguanine <=> 7-Cyano-7-carbaguanine. 2 ATP + Ammonia + 7-Carboxy-7-carbaguanine <=> 2 AMP + 2 Diphosphate + 7-Cyano-7-carbaguanine (R09978, EC 6.3.4.20). Catalysed by 7-cyano-7-deazaguanine synthase: queC (EYB58_06770).
Step 8: 7-Cyano-7-carbaguanine <=> 7-Aminomethyl-7-carbaguanine. 7-Aminomethyl-7-carbaguanine + 2 NADP+ <=> 7-Cyano-7-carbaguanine + 2 NADPH + 2 H+ (R07605, EC 1.7.1.13). Catalysed by 7-cyano-7-deazaguanine reductase: queF (EYB58_08600).

## Reaction sequence 5
Step 1: Phosphoenolpyruvate + D-Erythrose 4-phosphate <=> 2-Dehydro-3-deoxy-D-arabino-heptonate 7-phosphate. Phosphoenolpyruvate + D-Erythrose 4-phosphate + H2O <=> 2-Dehydro-3-deoxy-D-arabino-heptonate 7-phosphate + Orthophosphate (R01826, EC 2.5.1.54). Catalysed by 3-deoxy-7-phosphoheptulonate synthase: EYB58_02840, EYB58_14430; 3-deoxy-7-phosphoheptulonate synthase: aroF (EYB58_17195).
Step 2: 2-Dehydro-3-deoxy-D-arabino-heptonate 7-phosphate <=> 3-Dehydroquinate. 2-Dehydro-3-deoxy-D-arabino-heptonate 7-phosphate <=> 3-Dehydroquinate + Orthophosphate (R03083, EC 4.2.3.4). Catalysed by 3-dehydroquinate synthase: EYB58_00390, aroB (EYB58_06915).
Step 3: 3-Dehydroquinate <=> 3-Dehydroshikimate. 3-Dehydroquinate <=> 3-Dehydroshikimate + H2O (R03084, EC 4.2.1.10). Catalysed by 3-dehydroquinate dehydratase II: aroQ (EYB58_12455).
Step 4: 3-Dehydroshikimate <=> Shikimate. Shikimate + NADP+ <=> 3-Dehydroshikimate + NADPH + H+ (R02413, EC 1.1.1.25). Catalysed by shikimate dehydrogenase: EYB58_15160.
Step 5: Shikimate <=> Shikimate 3-phosphate. ATP + Shikimate <=> ADP + Shikimate 3-phosphate (R02412, EC 2.7.1.71). Catalysed by shikimate kinase: EYB58_04505, aroL (EYB58_15170).
Step 6: Shikimate 3-phosphate <=> 5-O-(1-Carboxyvinyl)-3-phosphoshikimate. Phosphoenolpyruvate + Shikimate 3-phosphate <=> Orthophosphate + 5-O-(1-Carboxyvinyl)-3-phosphoshikimate (R03460, EC 2.5.1.19). Catalysed by 3-phosphoshikimate 1-carboxyvinyltransferase: aroA (EYB58_15165).
Step 7: 5-O-(1-Carboxyvinyl)-3-phosphoshikimate <=> Chorismate. 5-O-(1-Carboxyvinyl)-3-phosphoshikimate <=> Chorismate + Orthophosphate (R01714, EC 4.2.3.5). Catalysed by chorismate synthase: aroC (EYB58_01535).

## Reaction sequence 6
Step 1: Chorismate <=> Anthranilate. Chorismate + Ammonia <=> Anthranilate + Pyruvate + H2O (R00985, EC 4.1.3.27). Catalysed by anthranilate synthase component I: EYB58_19080; anthranilate synthase component II: EYB58_19085. Alternatively: Chorismate + L-Glutamine <=> Anthranilate + Pyruvate + L-Glutamate (R00986, EC 4.1.3.27). Catalysed by anthranilate synthase component I: EYB58_19080; anthranilate synthase component II: EYB58_19085.
Step 2: Anthranilate <=> N-(5-Phospho-D-ribosyl)anthranilate. N-(5-Phospho-D-ribosyl)anthranilate + Diphosphate <=> Anthranilate + 5-Phospho-alpha-D-ribose 1-diphosphate (R01073, EC 2.4.2.18). Catalysed by anthranilate phosphoribosyltransferase: trpD (EYB58_19090).
Step 3: N-(5-Phospho-D-ribosyl)anthranilate <=> 1-(2-Carboxyphenylamino)-1-deoxy-D-ribulose 5-phosphate (R03509, EC 5.3.1.24). Catalysed by phosphoribosylanthranilate isomerase: EYB58_19100.
Step 4: 1-(2-Carboxyphenylamino)-1-deoxy-D-ribulose 5-phosphate <=> Indoleglycerol phosphate. 1-(2-Carboxyphenylamino)-1-deoxy-D-ribulose 5-phosphate <=> Indoleglycerol phosphate + CO2 + H2O (R03508, EC 4.1.1.48). Catalysed by indole-3-glycerol phosphate synthase: trpC (EYB58_19095).
Step 5: Indoleglycerol phosphate <=> L-Tryptophan. L-Serine + Indoleglycerol phosphate <=> L-Tryptophan + D-Glyceraldehyde 3-phosphate + H2O (R02722, EC 4.2.1.20). Catalysed by tryptophan synthase alpha chain: EYB58_04550; tryptophan synthase beta chain: trpB (EYB58_04065), trpB (EYB58_04555).

## Reaction sequence 7
Step 1: L-Aspartate <=> 4-Phospho-L-aspartate. Reaction R00480 (EYB58_09335), as in step 1 of reaction sequence 3.
Step 2: 4-Phospho-L-aspartate <=> L-Aspartate 4-semialdehyde. Reaction R02291 (asd), as in step 2 of reaction sequence 3.
Step 3: L-Aspartate 4-semialdehyde <=> L-Homoserine. L-Homoserine + NAD+ <=> L-Aspartate 4-semialdehyde + NADH + H+ (R01773, EC 1.1.1.3). Catalysed by homoserine dehydrogenase: EYB58_15225. Alternatively: L-Homoserine + NADP+ <=> L-Aspartate 4-semialdehyde + NADPH + H+ (R01775, EC 1.1.1.3). Catalysed by homoserine dehydrogenase: EYB58_15225.
Step 4: L-Homoserine <=> O-Phospho-L-homoserine. ATP + L-Homoserine <=> ADP + O-Phospho-L-homoserine (R01771, EC 2.7.1.39). Catalysed by phosphoserine / homoserine phosphotransferase: thrH (EYB58_15230).
Step 5: O-Phospho-L-homoserine <=> L-Threonine. O-Phospho-L-homoserine + H2O <=> L-Threonine + Orthophosphate (R01466, EC 4.2.3.1). Catalysed by threonine synthase: thrC (EYB58_09925).

## Reaction sequence 8 (genes listed for only part of it)
Step 1: AMP <=> IMP. Reaction R00181.
Step 2: IMP <=> Inosine. IMP + H2O <=> Inosine + Orthophosphate (R01126, EC 3.1.3.5). Catalysed by 5'-nucleotidase: EYB58_10630; 5'/3'-nucleotidase: surE (EYB58_05350); 5'-nucleotidase / UDP-sugar diphosphatase: EYB58_01965.
Step 3: From the substrate of step 1: AMP <=> Adenosine. AMP + H2O <=> Adenosine + Orthophosphate (R00183, EC 3.1.3.5). Catalysed by 5'-nucleotidase: EYB58_10630; 5'/3'-nucleotidase: surE; 5'-nucleotidase / UDP-sugar diphosphatase: EYB58_01965.
Step 4: Adenosine <=> Inosine. Adenosine + H2O <=> Inosine + Ammonia (R01560, EC 3.5.4.4). Catalysed by purine-nucleoside/S-methyl-5'-thioadenosine phosphorylase / adenosine deaminase: pgeF (EYB58_14445).
Step 5: Inosine <=> Hypoxanthine. Inosine + Orthophosphate <=> Hypoxanthine + alpha-D-Ribose 1-phosphate (R01863, EC 2.4.2.1). Catalysed by purine-nucleoside phosphorylase: EYB58_02400; purine-nucleoside/S-methyl-5'-thioadenosine phosphorylase / adenosine deaminase: pgeF.
Step 6: Hypoxanthine <=> Xanthine. Hypoxanthine + NAD+ + H2O <=> Xanthine + NADH + H+ (R01768, EC 1.17.1.4). Catalysed by xanthine dehydrogenase small subunit: EYB58_07655; xanthine dehydrogenase large subunit: EYB58_07660.
Step 7: Xanthine <=> Urate. Xanthine + NAD+ + H2O <=> Urate + NADH + H+ (R02103, EC 1.17.1.4). Catalysed by xanthine dehydrogenase small subunit: EYB58_07655; xanthine dehydrogenase large subunit: EYB58_07660.

## Reaction sequence 9
Step 1: L-Glutamate <=> N-Acetyl-L-glutamate. Acetyl-CoA + L-Glutamate <=> CoA + N-Acetyl-L-glutamate (R00259, EC 2.3.1.1). Catalysed by amino-acid N-acetyltransferase: EYB58_08960; glutamate N-acetyltransferase / amino-acid N-acetyltransferase: argJ (EYB58_14735).
Step 2: N-Acetyl-L-glutamate <=> N-Acetyl-L-glutamate 5-phosphate. ATP + N-Acetyl-L-glutamate <=> ADP + N-Acetyl-L-glutamate 5-phosphate (R02649, EC 2.7.2.8). Catalysed by acetylglutamate kinase: argB (EYB58_11540).
Step 3: N-Acetyl-L-glutamate 5-phosphate <=> N-Acetyl-L-glutamate 5-semialdehyde. N-Acetyl-L-glutamate 5-semialdehyde + Orthophosphate + NADP+ <=> N-Acetyl-L-glutamate 5-phosphate + NADPH + H+ (R03443, EC 1.2.1.38). Catalysed by N-acetyl-gamma-glutamyl-phosphate reductase: EYB58_00845.
Step 4: N-Acetyl-L-glutamate 5-semialdehyde <=> N-Acetylornithine. N-Acetylornithine + 2-Oxoglutarate <=> N-Acetyl-L-glutamate 5-semialdehyde + L-Glutamate (R02283, EC 2.6.1.11). Catalysed by acetylornithine/N-succinyldiaminopimelate aminotransferase: EYB58_11545.
Step 5: N-Acetylornithine <=> L-Ornithine. N-Acetylornithine + L-Glutamate <=> L-Ornithine + N-Acetyl-L-glutamate (R02282, EC 2.3.1.35). Catalysed by glutamate N-acetyltransferase / amino-acid N-acetyltransferase: argJ.

## Reaction sequence 10
Step 1: IMP <=> Xanthosine 5'-phosphate. IMP + NAD+ + H2O <=> Xanthosine 5'-phosphate + NADH + H+ (R01130, EC 1.1.1.205). Catalysed by IMP dehydrogenase: guaB (EYB58_16655).
Step 2: Xanthosine 5'-phosphate <=> GMP. ATP + Xanthosine 5'-phosphate + Ammonia <=> AMP + Diphosphate + GMP (R01230, EC 6.3.5.2). Catalysed by GMP synthase (glutamine-hydrolysing): EYB58_18975, guaA (EYB58_22265). Alternatively: ATP + Xanthosine 5'-phosphate + L-Glutamine + H2O <=> AMP + Diphosphate + GMP + L-Glutamate (R01231, EC 6.3.5.2). Catalysed by GMP synthase (glutamine-hydrolysing): EYB58_18975, guaA.
Step 3: GMP <=> GDP. ATP + GMP <=> ADP + GDP (R00332, EC 2.7.4.8). Catalysed by guanylate kinase: EYB58_01250.
Step 4: GDP <=> GTP. ATP + GDP <=> ADP + GTP (R00330, EC 2.7.4.6). Catalysed by nucleoside-diphosphate kinase: EYB58_13295.

## Reaction sequence 11
Step 1: UMP <=> UDP. ATP + UMP <=> ADP + UDP (R00158, EC 2.7.4.22). Catalysed by uridylate kinase: EYB58_13335.
Step 2: UDP <=> UTP. ATP + UDP <=> ADP + UTP (R00156, EC 2.7.4.6). Catalysed by nucleoside-diphosphate kinase: EYB58_13295.
Step 3: UTP <=> CTP. ATP + UTP + Ammonia <=> ADP + Orthophosphate + CTP (R00571, EC 6.3.4.2). Catalysed by CTP synthase: EYB58_20660. Alternatively: ATP + UTP + L-Glutamine + H2O <=> ADP + Orthophosphate + CTP + L-Glutamate (R00573, EC 6.3.4.2). Catalysed by CTP synthase: EYB58_20660.
Step 4: CTP <=> CDP. ATP + CDP <=> ADP + CTP (R00570, EC 2.7.4.6). Catalysed by nucleoside-diphosphate kinase: EYB58_13295.

## Reaction sequence 12
Step 1: L-Aspartate <=> Iminoaspartate. L-Aspartate + Oxygen <=> Iminoaspartate + Hydrogen peroxide (R00481, EC 1.4.3.16). Catalysed by L-aspartate oxidase: EYB58_16500.
Step 2: Iminoaspartate <=> Quinolinate. Quinolinate + 2 H2O + Orthophosphate <=> Iminoaspartate + Glycerone phosphate (R04292, EC 2.5.1.72). Catalysed by quinolinate synthase: nadA (EYB58_04045).
Step 3: Quinolinate <=> Nicotinate D-ribonucleotide. Nicotinate D-ribonucleotide + Diphosphate + CO2 <=> Quinolinate + 5-Phospho-alpha-D-ribose 1-diphosphate (R03348, EC 2.4.2.19). Catalysed by nicotinate-nucleotide pyrophosphorylase (carboxylating): nadC (EYB58_19560).
Step 4: Nicotinate D-ribonucleotide <=> Deamino-NAD+. ATP + Nicotinate D-ribonucleotide <=> Diphosphate + Deamino-NAD+ (R03005, EC 2.7.7.18). Catalysed by nicotinate-nucleotide adenylyltransferase: nadD (EYB58_20775).
Step 5: Deamino-NAD+ <=> NAD+. ATP + Deamino-NAD+ + Ammonia <=> AMP + Diphosphate + NAD+ (R00189, EC 6.3.1.5). Catalysed by NAD+ synthase: nadE (EYB58_02455).

## Reaction sequence 13
Step 1: D-Fructose 6-phosphate + D-Glyceraldehyde 3-phosphate <=> D-Erythrose 4-phosphate + D-Xylulose 5-phosphate (R01067, EC 2.2.1.1). Catalysed by transketolase: tkt (EYB58_05870).
Step 2: D-Erythrose 4-phosphate + D-Fructose 6-phosphate <=> Sedoheptulose 7-phosphate + D-Glyceraldehyde 3-phosphate. Sedoheptulose 7-phosphate + D-Glyceraldehyde 3-phosphate <=> D-Erythrose 4-phosphate + D-Fructose 6-phosphate (R08575, EC 2.2.1.2). Catalysed by transaldolase: fsa (EYB58_11570).
Step 3: Sedoheptulose 7-phosphate + D-Glyceraldehyde 3-phosphate <=> D-Ribose 5-phosphate + D-Xylulose 5-phosphate (R01641, EC 2.2.1.1). Catalysed by transketolase: tkt.
Step 4: D-Xylulose 5-phosphate <=> D-Ribulose 5-phosphate. D-Ribulose 5-phosphate <=> D-Xylulose 5-phosphate (R01529, EC 5.1.3.1). Catalysed by ribulose-phosphate 3-epimerase: EYB58_17090.
Step 5: D-Ribulose 5-phosphate <=> D-Ribose 5-phosphate. D-Ribose 5-phosphate <=> D-Ribulose 5-phosphate (R01056, EC 5.3.1.6). Catalysed by ribose 5-phosphate isomerase B: rpiB (EYB58_13740).

## Reaction sequence 14
Step 1: Pantothenate <=> D-4'-Phosphopantothenate. ATP + Pantothenate <=> ADP + D-4'-Phosphopantothenate (R03018, EC 2.7.1.33). Catalysed by type III pantothenate kinase: EYB58_05450.
Step 2: D-4'-Phosphopantothenate <=> (R)-4'-Phosphopantothenoyl-L-cysteine. CTP + D-4'-Phosphopantothenate + L-Cysteine <=> CMP + Diphosphate + (R)-4'-Phosphopantothenoyl-L-cysteine (R04231, EC 6.3.2.5). Catalysed by phosphopantothenoylcysteine decarboxylase / phosphopantothenate---cysteine ligase: coaBC (EYB58_11515).
Step 3: (R)-4'-Phosphopantothenoyl-L-cysteine <=> Pantetheine 4'-phosphate. (R)-4'-Phosphopantothenoyl-L-cysteine <=> Pantetheine 4'-phosphate + CO2 (R03269, EC 4.1.1.36). Catalysed by phosphopantothenoylcysteine decarboxylase / phosphopantothenate---cysteine ligase: coaBC.
Step 4: Pantetheine 4'-phosphate <=> Dephospho-CoA. ATP + Pantetheine 4'-phosphate <=> Diphosphate + Dephospho-CoA (R03035, EC 2.7.7.3). Catalysed by pantetheine-phosphate adenylyltransferase: EYB58_10020.
Step 5: Dephospho-CoA <=> CoA. ATP + Dephospho-CoA <=> ADP + CoA (R00130, EC 2.7.1.24). Catalysed by dephospho-CoA kinase: EYB58_13300.

## Reaction sequence 15
Step 1: UDP-N-acetyl-alpha-D-glucosamine <=> UDP-N-acetyl-2-amino-2-deoxy-D-glucuronate. UDP-N-acetyl-alpha-D-glucosamine + 2 NAD+ + H2O <=> UDP-N-acetyl-2-amino-2-deoxy-D-glucuronate + 2 NADH + 2 H+ (R00421, EC 1.1.1.136). Catalysed by UDP-N-acetyl-D-glucosamine/UDP-N-acetyl-D-galactosamine dehydrogenase: EYB58_12950.
Step 2: UDP-N-acetyl-2-amino-2-deoxy-D-glucuronate <=> UDP-2-acetamido-2-deoxy-alpha-D-ribo-hex-3-uluronate. UDP-N-acetyl-2-amino-2-deoxy-D-glucuronate + NAD+ <=> UDP-2-acetamido-2-deoxy-alpha-D-ribo-hex-3-uluronate + NADH + H+ (R10140, EC 1.1.1.335). Catalysed by UDP-N-acetyl-2-amino-2-deoxyglucuronate dehydrogenase: EYB58_14795.
Step 3: UDP-2-acetamido-2-deoxy-alpha-D-ribo-hex-3-uluronate <=> UDP-2-acetamido-3-amino-2,3-dideoxy-alpha-D-glucuronate. UDP-2-acetamido-2-deoxy-alpha-D-ribo-hex-3-uluronate + L-Glutamate <=> UDP-2-acetamido-3-amino-2,3-dideoxy-alpha-D-glucuronate + 2-Oxoglutarate (R10141, EC 2.6.1.98). Catalysed by UDP-2-acetamido-2-deoxy-ribo-hexuluronate aminotransferase: EYB58_14785.
Step 4: UDP-2-acetamido-3-amino-2,3-dideoxy-alpha-D-glucuronate <=> UDP-2,3-diacetamido-2,3-dideoxy-alpha-D-glucuronate. Acetyl-CoA + UDP-2-acetamido-3-amino-2,3-dideoxy-alpha-D-glucuronate <=> CoA + UDP-2,3-diacetamido-2,3-dideoxy-alpha-D-glucuronate (R10100, EC 2.3.1.201). Catalysed by UDP-2-acetamido-3-amino-2,3-dideoxy-glucuronate N-acetyltransferase: EYB58_14790.
Step 5: UDP-2,3-diacetamido-2,3-dideoxy-alpha-D-glucuronate <=> UDP-2,3-diacetamido-2,3-dideoxy-alpha-D-mannuronate (R09600, EC 5.1.3.23). Catalysed by UDP-GlcNAc3NAcA epimerase: EYB58_14860.

## Reaction sequence 16
Step 1: IMP <=> N6-(1,2-Dicarboxyethyl)-AMP. GTP + IMP + L-Aspartate <=> GDP + Orthophosphate + N6-(1,2-Dicarboxyethyl)-AMP (R01135, EC 6.3.4.4). Catalysed by adenylosuccinate synthase: EYB58_13560.
Step 2: N6-(1,2-Dicarboxyethyl)-AMP <=> AMP. N6-(1,2-Dicarboxyethyl)-AMP <=> Fumarate + AMP (R01083, EC 4.3.2.2). Catalysed by adenylosuccinate lyase: EYB58_00920.
Step 3: AMP <=> ADP. ATP + AMP <=> 2 ADP (R00127, EC 2.7.4.3). Catalysed by adenylate kinase: EYB58_20670.
Step 4: ADP <=> ATP. ATP + NDP <=> ADP + Nucleoside triphosphate (R00331, EC 2.7.4.6). Catalysed by nucleoside-diphosphate kinase: EYB58_13295.

## Reaction sequence 17
Step 1: D-Ribulose 5-phosphate <=> D-Arabinose 5-phosphate. D-Arabinose 5-phosphate <=> D-Ribulose 5-phosphate (R01530, EC 5.3.1.13). Catalysed by arabinose-5-phosphate isomerase: EYB58_22420.
Step 2: D-Arabinose 5-phosphate <=> 3-Deoxy-D-manno-octulosonate 8-phosphate. 3-Deoxy-D-manno-octulosonate 8-phosphate + Orthophosphate <=> Phosphoenolpyruvate + D-Arabinose 5-phosphate + H2O (R03254, EC 2.5.1.55). Catalysed by 2-dehydro-3-deoxyphosphooctonate aldolase (KDO 8-P synthase): EYB58_11380.
Step 3: 3-Deoxy-D-manno-octulosonate 8-phosphate <=> 3-Deoxy-D-manno-octulosonate. 3-Deoxy-D-manno-octulosonate 8-phosphate + H2O <=> 3-Deoxy-D-manno-octulosonate + Orthophosphate (R03350, EC 3.1.3.45). Catalysed by 3-deoxy-D-manno-octulosonate 8-phosphate phosphatase (KDO 8-P phosphatase): EYB58_11375.
Step 4: 3-Deoxy-D-manno-octulosonate <=> CMP-3-deoxy-D-manno-octulosonate. CTP + 3-Deoxy-D-manno-octulosonate <=> Diphosphate + CMP-3-deoxy-D-manno-octulosonate (R03351, EC 2.7.7.38). Catalysed by 3-deoxy-manno-octulosonate cytidylyltransferase (CMP-KDO synthetase): kdsB (EYB58_21950).

## Reaction sequence 18
Step 1: Tetrahydrofolate <=> 5,10-Methylenetetrahydrofolate. 5,10-Methylenetetrahydrofolate + Glycine + H2O <=> Tetrahydrofolate + L-Serine (R00945, EC 2.1.2.1). Catalysed by glycine hydroxymethyltransferase: EYB58_13745.
Step 2: 5,10-Methylenetetrahydrofolate <=> 5,10-Methenyltetrahydrofolate. 5,10-Methylenetetrahydrofolate + NADP+ <=> 5,10-Methenyltetrahydrofolate + NADPH (R01220, EC 1.5.1.5). Catalysed by methylenetetrahydrofolate dehydrogenase (NADP+) / methenyltetrahydrofolate cyclohydrolase: folD (EYB58_11085).
Step 3: 5,10-Methenyltetrahydrofolate <=> 10-Formyltetrahydrofolate. 5,10-Methenyltetrahydrofolate + H2O <=> 10-Formyltetrahydrofolate + H+ (R01655, EC 3.5.4.9). Catalysed by methylenetetrahydrofolate dehydrogenase (NADP+) / methenyltetrahydrofolate cyclohydrolase: folD.
Step 4: 10-Formyltetrahydrofolate <=> Tetrahydrofolate. Tetrahydrofolate + Formate + ATP <=> ADP + Orthophosphate + 10-Formyltetrahydrofolate (R00943, EC 6.3.4.3). Catalysed by formate--tetrahydrofolate ligase: EYB58_11080.

## Reaction sequence 19
Step 1: Glycine + Lipoylprotein <=> [Protein]-S8-aminomethyldihydrolipoyllysine + CO2 (R03425, EC 1.4.4.2). Catalysed by glycine cleavage system P protein (glycine dehydrogenase) subunit 1: EYB58_16355; glycine cleavage system P protein (glycine dehydrogenase) subunit 2: EYB58_16350.
Step 2: [Protein]-S8-aminomethyldihydrolipoyllysine + Tetrahydrofolate <=> Dihydrolipoylprotein + 5,10-Methylenetetrahydrofolate + Ammonia (R04125, EC 2.1.2.10). Catalysed by glycine cleavage system T protein (aminomethyltransferase): EYB58_16365.
Step 3: Dihydrolipoylprotein <=> Lipoylprotein. Dihydrolipoylprotein + NAD+ <=> Lipoylprotein + NADH + H+ (R03815, EC 1.8.1.4). Catalysed by dihydrolipoyl dehydrogenase: EYB58_10105, lpdA (EYB58_16375).
Step 4: From the substrate of step 2: Glycine + Tetrahydrofolate <=> Ammonia + 5,10-Methylenetetrahydrofolate. Glycine + Tetrahydrofolate + NAD+ <=> 5,10-Methylenetetrahydrofolate + Ammonia + CO2 + NADH + H+ (R01221, EC 1.4.1.27). Catalysed by glycine cleavage system P protein (glycine dehydrogenase) subunit 1: EYB58_16355; glycine cleavage system P protein (glycine dehydrogenase) subunit 2: EYB58_16350; dihydrolipoyl dehydrogenase: EYB58_10105, lpdA; glycine cleavage system T protein (aminomethyltransferase): EYB58_16365; glycine cleavage system H protein: gcvH (EYB58_16360).

## Reaction sequence 20
Step 1: 3-Methyl-2-oxobutanoic acid + Acetyl-CoA <=> alpha-Isopropylmalate. alpha-Isopropylmalate + CoA <=> Acetyl-CoA + 3-Methyl-2-oxobutanoic acid + H2O (R01213, EC 2.3.3.13). Catalysed by 2-isopropylmalate synthase: EYB58_05815, EYB58_19445.
Step 2: alpha-Isopropylmalate => (2R,3S)-3-Isopropylmalate. alpha-Isopropylmalate <=> 2-Isopropylmaleate + H2O (R03968, EC 4.2.1.33). Catalysed by 3-isopropylmalate/(R)-2-methylmalate dehydratase large subunit: EYB58_02325; 3-isopropylmalate/(R)-2-methylmalate dehydratase small subunit: leuD (EYB58_02320). Then: (2R,3S)-3-Isopropylmalate <=> 2-Isopropylmaleate + H2O (R04001, EC 4.2.1.33). Catalysed by 3-isopropylmalate/(R)-2-methylmalate dehydratase large subunit: EYB58_02325; 3-isopropylmalate/(R)-2-methylmalate dehydratase small subunit: leuD.
Step 3: (2R,3S)-3-Isopropylmalate <=> 4-Methyl-2-oxopentanoate. (2R,3S)-3-Isopropylmalate + NAD+ <=> (2S)-2-Isopropyl-3-oxosuccinate + NADH + H+ (R04426, EC 1.1.1.85). Catalysed by 3-isopropylmalate dehydrogenase: leuB (EYB58_05500). Then: 4-Methyl-2-oxopentanoate + CO2 <=> (2S)-2-Isopropyl-3-oxosuccinate (R01652). Non-enzymatic.

## Reaction sequence 21 (genes listed for only part of it)
Step 1: Pyruvate + Thiamin diphosphate => 2-(alpha-Hydroxyethyl)thiamine diphosphate. Pyruvate + Thiamin diphosphate <=> 2-(alpha-Hydroxyethyl)thiamine diphosphate + CO2 (R00014, EC 2.2.1.6). Catalysed by acetolactate synthase I/II/III large subunit: ilvB; acetolactate synthase I/III small subunit: ilvN.
Step 2: 2-(alpha-Hydroxyethyl)thiamine diphosphate + Enzyme N6-(lipoyl)lysine => [Dihydrolipoyllysine-residue acetyltransferase] S-acetyldihydrolipoyllysine + Thiamin diphosphate. Reaction R03270.
Step 3: [Dihydrolipoyllysine-residue acetyltransferase] S-acetyldihydrolipoyllysine => Acetyl-CoA + Enzyme N6-(dihydrolipoyl)lysine. Reaction R02569.
Alternative to steps 1-3: Pyruvate <=> Acetyl-CoA. Pyruvate + CoA + NAD+ <=> Acetyl-CoA + CO2 + NADH + H+ (R00209, EC 1.2.1.104). Catalysed by dihydrolipoyl dehydrogenase: EYB58_10105, lpdA. Alternatively: 2 Reduced ferredoxin + Acetyl-CoA + CO2 + 2 H+ <=> 2 Oxidized ferredoxin + Pyruvate + CoA (R01196, EC 1.2.7.1, 1.2.7.11). Catalysed by 2-oxoglutarate/2-oxoacid ferredoxin oxidoreductase subunit alpha: EYB58_06305, vorB (EYB58_07325), EYB58_12300, EYB58_14405; 2-oxoglutarate/2-oxoacid ferredoxin oxidoreductase subunit beta: EYB58_06310, EYB58_07330, EYB58_12305, EYB58_14400; pyruvate-ferredoxin/flavodoxin oxidoreductase: nifJ (EYB58_03930). Alternatively: Pyruvate + CoA + Oxidized flavodoxin <=> Acetyl-CoA + CO2 + Reduced flavodoxin (R10866, EC 1.2.8.1). Catalysed by pyruvate-ferredoxin/flavodoxin oxidoreductase: nifJ.
Step 4: Enzyme N6-(dihydrolipoyl)lysine <=> Enzyme N6-(lipoyl)lysine. Enzyme N6-(dihydrolipoyl)lysine + NAD+ <=> Enzyme N6-(lipoyl)lysine + NADH + H+ (R07618, EC 1.8.1.4). Catalysed by dihydrolipoyl dehydrogenase: EYB58_10105, lpdA.

## Reaction sequence 22
Step 1: D-Glucose 1-phosphate <=> dTDP-glucose. dTTP + D-Glucose 1-phosphate <=> Diphosphate + dTDP-glucose (R02328, EC 2.7.7.24). Catalysed by glucose-1-phosphate thymidylyltransferase: rfbA (EYB58_14960), rfbA (EYB58_20350).
Step 2: dTDP-glucose <=> dTDP-4-oxo-6-deoxy-D-glucose. dTDP-glucose <=> dTDP-4-oxo-6-deoxy-D-glucose + H2O (R06513, EC 4.2.1.46). Catalysed by dTDP-glucose 4,6-dehydratase: rfbB (EYB58_14965), rfbB (EYB58_20335).
Step 3: dTDP-4-oxo-6-deoxy-D-glucose <=> dTDP-4-dehydro-beta-L-rhamnose (R06514, EC 5.1.3.13). Catalysed by dTDP-4-dehydrorhamnose 3,5-epimerase: rfbC (EYB58_20345).
Step 4: dTDP-4-dehydro-beta-L-rhamnose <=> dTDP-L-rhamnose. dTDP-L-rhamnose + NADP+ <=> dTDP-4-dehydro-beta-L-rhamnose + NADPH + H+ (R02777, EC 1.1.1.133). Catalysed by dTDP-4-dehydrorhamnose reductase: rfbD (EYB58_20340).

## Reaction sequence 23 (genes listed for only part of it)
Step 1: D-Glucose 1-phosphate <=> UDP-glucose. UTP + D-Glucose 1-phosphate <=> Diphosphate + UDP-glucose (R00289, EC 2.7.7.9). Catalysed by UTP--glucose-1-phosphate uridylyltransferase: galU (EYB58_10360).
Step 2: UDP-glucose <=> Amylose. Reaction R00292.
Step 3: From the substrate of step 1: D-Glucose 1-phosphate <=> ADP-glucose. ATP + D-Glucose 1-phosphate <=> Diphosphate + ADP-glucose (R00948, EC 2.7.7.27). Catalysed by glucose-1-phosphate adenylyltransferase: glgC (EYB58_08150).
Step 4: ADP-glucose <=> Amylose. ADP-glucose + Amylose <=> ADP + Amylose (R02421, EC 2.4.1.21). Catalysed by starch synthase: EYB58_08145, EYB58_15535, EYB58_15555, EYB58_15685, EYB58_18745.
Step 5: Amylose <=> Starch (R02110, EC 2.4.1.18). Catalysed by 1,4-alpha-glucan branching enzyme: EYB58_15550.

The pathway described above: Metabolic pathways - Desulfobacter hydrogenophilus
KEGG pathway dhg01100
Class: Pathway map
